AGORA2 Salmonella enterica subsp enterica serovar Newport str CVM N18486: Alanine and aspartate metabolism
Organism: Salmonella enterica subsp enterica serovar Newport str CVM N18486
12 reactions and 20 genes.

1. Alanine Racemase, EC 5.1.1.1
   L-alanine <=> D-alanine  (cytosol)
   Genes: 858306.3.3635.peg or 858306.3.4677.peg

2. D-alanine--D-alanine ligase (EC 6.3.2.4)
   2 D-alanine + ATP => ADP + D-Alanyl-D-alanine + H+ + phosphate  (cytosol)

3. D-Amino acid dehydrogenase, EC 1.4.99.1
   D-alanine + FAD + H2O => FADH2 + Ammonium + Pyruvate  (cytosol)
   Genes: SEEN486_RS18360

4. N-Acetyl-L-Aspartate Amidohydrolase, EC 3.5.1.15
   N-acetyl-L-aspartate(2-) + H2O => Acetate + L-aspartate  (cytosol)
   Genes: SEEN486_RS15805 or WP_000026689.1

5. Argininosuccinate Synthase, EC 6.3.4.5
   L-aspartate + ATP + L-citrulline => AMP + N(omega)-(L-Arginino)succinate + H+ + Diphosphate  (cytosol)
   Genes: 858306.3.2271_23.peg

6. Argininosuccinate Lyase, EC 4.3.2.1
   N(omega)-(L-Arginino)succinate <=> L-arginine + Fumarate  (cytosol)
   Genes: 858306.3.2588_26.peg or 858306.3.3939_25.peg

7. Asparagine Synthase (Glutamine-Hydrolysing), EC 6.3.5.4
   L-aspartate + ATP + L-glutamine + H2O => AMP + L-asparagine + L-glutamate + H+ + Diphosphate  (cytosol)
   Genes: 858306.3.3160_11.peg

8. L Aspartate ammonia ligase ADP forming
   L-aspartate + ATP + Ammonium <=> ADP + L-asparagine + H+ + phosphate  (cytosol)
   Genes: SEEN486_RS02000 or WP_000442833.1

9. L-Asparagine Amidohydrolase / Cyanoamino Acid Metabolism / Nitrogen Metabolism Ec:3.5.1.1 Ec:3.5.1.38
   L-asparagine + H2O => L-aspartate + Ammonium  (cytosol)
   Genes: 858306.3.2080_15.peg or 858306.3.3485_15.peg or 858306.3.3871_16.peg

10. asparagine synthetase, EC 6.3.1.1
   L-aspartate + ATP + Ammonium => AMP + L-asparagine + H+ + Diphosphate  (cytosol)
   Genes: 858306.3.283.peg

11. L-aspartase, EC 4.3.1.1
   L-aspartate => Fumarate + Ammonium  (cytosol)
   Genes: SEEN486_RS08080 or WP_000069440.1

12. Aspartate Transaminase, EC 2.6.1.1
   2-Oxoglutarate + L-aspartate <=> L-glutamate + Oxaloacetate  (cytosol)
   Genes: 858306.3.1316.peg or 858306.3.4559.peg or 858306.3.891.peg